Reactions with no subsystem in an organism or community that the file does not name (part 54 of 113)
Subsystem of modelKMX_hLF (edkerk/pcSecYeastSpecies), a genome-scale metabolic model of an organism or community that the file does not name. It holds 17128 reactions and 738 genes.

- KLMA 60445 folding => r 0311 complex in the cytoplasm. r_0311_complex_formation, no gene assigned.
- KLMA 30341 folding => r 0317 complex in the cytoplasm. r_0317_complex_formation, no gene assigned.
- KLMA 30671 folding => r 0318 complex in the cytoplasm. r_0318_complex_formation, no gene assigned.
- KLMA 40026 folding => r 0322 complex in the cytoplasm. r_0322_complex_formation, no gene assigned.
- KLMA 40163 folding => r 0323 complex in the cytoplasm. r_0323_complex_formation, no gene assigned.
- KLMA 60006 folding => r 0335 1 fwd complex in the cytoplasm. r_0335_1_fwd_complex_formation, no gene assigned.
- KLMA 60006 folding => r 0335 1 rvs complex in the cytoplasm. r_0335_1_rvs_complex_formation, no gene assigned.
- KLMA 80180 folding => r 0335 2 fwd complex in the cytoplasm. r_0335_2_fwd_complex_formation, no gene assigned.
- KLMA 80180 folding => r 0335 2 rvs complex in the cytoplasm. r_0335_2_rvs_complex_formation, no gene assigned.
- KLMA 30577 folding => r 0336 1 fwd complex in the cytoplasm. r_0336_1_fwd_complex_formation, no gene assigned.
- KLMA 30577 folding => r 0336 1 rvs complex in the cytoplasm. r_0336_1_rvs_complex_formation, no gene assigned.
- KLMA 10683 folding => r 0336 2 fwd complex in the cytoplasm. r_0336_2_fwd_complex_formation, no gene assigned.
- KLMA 10683 folding => r 0336 2 rvs complex in the cytoplasm. r_0336_2_rvs_complex_formation, no gene assigned.
- KLMA 20619 folding => r 0336 3 fwd complex in the cytoplasm. r_0336_3_fwd_complex_formation, no gene assigned.
- KLMA 20619 folding => r 0336 3 rvs complex in the cytoplasm. r_0336_3_rvs_complex_formation, no gene assigned.
- KLMA 30016 folding => r 0336 4 fwd complex in the cytoplasm. r_0336_4_fwd_complex_formation, no gene assigned.
- KLMA 30016 folding => r 0336 4 rvs complex in the cytoplasm. r_0336_4_rvs_complex_formation, no gene assigned.
- KLMA 70183 folding => r 0340 complex in the cytoplasm. r_0340_complex_formation, no gene assigned.
- KLMA 80412 folding => r 0341 complex in the cytoplasm. r_0341_complex_formation, no gene assigned.
- KLMA 50161 folding => r 0343 complex in the cytoplasm. r_0343_complex_formation, no gene assigned.
- KLMA 20619 folding => r 0344 1 fwd complex in the cytoplasm. r_0344_1_fwd_complex_formation, no gene assigned.
- KLMA 20619 folding => r 0344 1 rvs complex in the cytoplasm. r_0344_1_rvs_complex_formation, no gene assigned.
- KLMA 30016 folding => r 0344 2 fwd complex in the cytoplasm. r_0344_2_fwd_complex_formation, no gene assigned.
- KLMA 30016 folding => r 0344 2 rvs complex in the cytoplasm. r_0344_2_rvs_complex_formation, no gene assigned.
- KLMA 40102 folding => r 0345 1 complex in the cytoplasm. r_0345_1_complex_formation, no gene assigned.
- KLMA 40220 folding => r 0345 2 complex in the cytoplasm. r_0345_2_complex_formation, no gene assigned.
- KLMA 80306 folding => r 0345 3 complex in the cytoplasm. r_0345_3_complex_formation, no gene assigned.
- KLMA 80339 folding => r 0345 5 complex in the cytoplasm. r_0345_5_complex_formation, no gene assigned.
- KLMA 60425 folding => r 0345 6 complex in the cytoplasm. r_0345_6_complex_formation, no gene assigned.
- KLMA 50217 folding => r 0346 complex in the cytoplasm. r_0346_complex_formation, no gene assigned.
- KLMA 60451 folding => r 0348 2 complex in the cytoplasm. r_0348_2_complex_formation, no gene assigned.
- KLMA 60413 folding => r 0349 2 complex in the cytoplasm. r_0349_2_complex_formation, no gene assigned.
- KLMA 60415 folding => r 0349 3 complex in the cytoplasm. r_0349_3_complex_formation, no gene assigned.
- KLMA 60413 folding => r 0351 2 complex in the cytoplasm. r_0351_2_complex_formation, no gene assigned.
- KLMA 60415 folding => r 0351 3 complex in the cytoplasm. r_0351_3_complex_formation, no gene assigned.
- KLMA 50492 folding => r 0358 complex in the cytoplasm. r_0358_complex_formation, no gene assigned.
- KLMA 50022 folding => r 0359 1 complex in the cytoplasm. r_0359_1_complex_formation, no gene assigned.
- KLMA 40231 folding => r 0360 complex in the cytoplasm. r_0360_complex_formation, no gene assigned.
- KLMA 50492 folding => r 0364 complex in the cytoplasm. r_0364_complex_formation, no gene assigned.
- KLMA 50022 folding => r 0365 1 fwd complex in the cytoplasm. r_0365_1_fwd_complex_formation, no gene assigned.
- KLMA 50022 folding => r 0365 1 rvs complex in the cytoplasm. r_0365_1_rvs_complex_formation, no gene assigned.
- KLMA 40044 folding => r 0371 complex in the cytoplasm. r_0371_complex_formation, no gene assigned.
- KLMA 40231 folding => r 0372 complex in the cytoplasm. r_0372_complex_formation, no gene assigned.
- KLMA 40194 folding => r 0396 complex in the cytoplasm. r_0396_complex_formation, no gene assigned.
- KLMA 40194 folding => r 0397 complex in the cytoplasm. r_0397_complex_formation, no gene assigned.
- KLMA 30009 folding => r 0399 complex in the cytoplasm. r_0399_complex_formation, no gene assigned.
- KLMA 60006 folding => r 0400 1 complex in the cytoplasm. r_0400_1_complex_formation, no gene assigned.
- KLMA 80180 folding => r 0400 2 complex in the cytoplasm. r_0400_2_complex_formation, no gene assigned.
- KLMA 20679 folding => r 0404 4 complex in the cytoplasm. r_0404_4_complex_formation, no gene assigned.
- KLMA 20679 folding => r 0405 3 complex in the cytoplasm. r_0405_3_complex_formation, no gene assigned.
- KLMA 20679 folding => r 0406 3 complex in the cytoplasm. r_0406_3_complex_formation, no gene assigned.
- KLMA 10783 folding => r 0410 complex in the cytoplasm. r_0410_complex_formation, no gene assigned.
- KLMA 10783 folding => r 0411 complex in the cytoplasm. r_0411_complex_formation, no gene assigned.
- KLMA 80149 folding => r 0412 fwd complex in the cytoplasm. r_0412_fwd_complex_formation, no gene assigned.
- KLMA 80149 folding => r 0412 rvs complex in the cytoplasm. r_0412_rvs_complex_formation, no gene assigned.
- KLMA 80149 folding => r 0413 fwd complex in the cytoplasm. r_0413_fwd_complex_formation, no gene assigned.
- KLMA 80149 folding => r 0413 rvs complex in the cytoplasm. r_0413_rvs_complex_formation, no gene assigned.
- KLMA 10673 folding => r 0414 1 complex in the cytoplasm. r_0414_1_complex_formation, no gene assigned.
- KLMA 20407 folding => r 0414 2 complex in the cytoplasm. r_0414_2_complex_formation, no gene assigned.
- KLMA 10673 folding => r 0415 1 complex in the cytoplasm. r_0415_1_complex_formation, no gene assigned.
- KLMA 20407 folding => r 0415 2 complex in the cytoplasm. r_0415_2_complex_formation, no gene assigned.
- KLMA 50113 folding => r 0440 5 complex in the cytoplasm. r_0440_5_complex_formation, no gene assigned.
- KLMA 50113 folding => r 0441 2 complex in the cytoplasm. r_0441_2_complex_formation, no gene assigned.
- KLMA 60219 folding => r 0442 complex in the cytoplasm. r_0442_complex_formation, no gene assigned.
- KLMA 30227 folding => r 0443 complex in the cytoplasm. r_0443_complex_formation, no gene assigned.
- KLMA 20165 folding => r 0446 1 complex in the cytoplasm. r_0446_1_complex_formation, no gene assigned.
- KLMA 70014 folding => r 0447 complex in the cytoplasm. r_0447_complex_formation, no gene assigned.
- KLMA 30643 folding => r 0448 1 complex in the cytoplasm. r_0448_1_complex_formation, no gene assigned.
- KLMA 60427 folding => r 0449 1 complex in the cytoplasm. r_0449_1_complex_formation, no gene assigned.
- KLMA 60464 folding => r 0449 2 complex in the cytoplasm. r_0449_2_complex_formation, no gene assigned.
- KLMA 40587 folding => r 0450 1 complex in the cytoplasm. r_0450_1_complex_formation, no gene assigned.
- KLMA 40502 folding => r 0450 3 complex in the cytoplasm. r_0450_3_complex_formation, no gene assigned.
- KLMA 60406 folding => r 0451 1 complex in the cytoplasm. r_0451_1_complex_formation, no gene assigned.
- KLMA 30588 folding => r 0451 2 complex in the cytoplasm. r_0451_2_complex_formation, no gene assigned.
- KLMA 10663 folding => r 0453 fwd complex in the cytoplasm. r_0453_fwd_complex_formation, no gene assigned.
- KLMA 10663 folding => r 0453 rvs complex in the cytoplasm. r_0453_rvs_complex_formation, no gene assigned.
- KLMA 40571 folding => r 0454 complex in the cytoplasm. r_0454_complex_formation, no gene assigned.
- KLMA 20110 folding => r 0455 1 complex in the cytoplasm. r_0455_1_complex_formation, no gene assigned.
- KLMA 40556 folding => r 0455 7 complex in the cytoplasm. r_0455_7_complex_formation, no gene assigned.
- KLMA 30071 folding => r 0455 8 complex in the cytoplasm. r_0455_8_complex_formation, no gene assigned.
- KLMA 30042 folding => r 0456 2 complex in the cytoplasm. r_0456_2_complex_formation, no gene assigned.
- KLMA 60219 folding => r 0457 complex in the cytoplasm. r_0457_complex_formation, no gene assigned.
- KLMA 30227 folding => r 0458 complex in the cytoplasm. r_0458_complex_formation, no gene assigned.
- KLMA 10818 folding => r 0459 complex in the cytoplasm. r_0459_complex_formation, no gene assigned.
- KLMA 30070 folding => r 0461 complex in the cytoplasm. r_0461_complex_formation, no gene assigned.
- KLMA 80061 folding => r 0462 complex in the cytoplasm. r_0462_complex_formation, no gene assigned.
- KLMA 30042 folding => r 0464 2 complex in the cytoplasm. r_0464_2_complex_formation, no gene assigned.
- KLMA 10505 folding => r 0467 complex in the cytoplasm. r_0467_complex_formation, no gene assigned.
- KLMA 30075 folding => r 0468 complex in the cytoplasm. r_0468_complex_formation, no gene assigned.
- KLMA 30643 folding => r 0469 1 complex in the cytoplasm. r_0469_1_complex_formation, no gene assigned.
- KLMA 40081 folding => r 0470 fwd complex in the cytoplasm. r_0470_fwd_complex_formation, no gene assigned.
- KLMA 40081 folding => r 0470 rvs complex in the cytoplasm. r_0470_rvs_complex_formation, no gene assigned.
- KLMA 50183 folding => r 0471 fwd complex in the cytoplasm. r_0471_fwd_complex_formation, no gene assigned.
- KLMA 50183 folding => r 0471 rvs complex in the cytoplasm. r_0471_rvs_complex_formation, no gene assigned.
- KLMA 40502 folding => r 0472 2 complex in the cytoplasm. r_0472_2_complex_formation, no gene assigned.
- KLMA 50610 folding => r 0473 complex in the cytoplasm. r_0473_complex_formation, no gene assigned.
- KLMA 30643 folding => r 0474 1 complex in the cytoplasm. r_0474_1_complex_formation, no gene assigned.
- KLMA 40587 folding => r 0475 1 complex in the cytoplasm. r_0475_1_complex_formation, no gene assigned.
- KLMA 40502 folding => r 0475 3 complex in the cytoplasm. r_0475_3_complex_formation, no gene assigned.
- KLMA 60406 folding => r 0478 1 complex in the cytoplasm. r_0478_1_complex_formation, no gene assigned.
- KLMA 30588 folding => r 0478 2 complex in the cytoplasm. r_0478_2_complex_formation, no gene assigned.
- KLMA 10747 folding => r 0479 complex in the cytoplasm. r_0479_complex_formation, no gene assigned.
- KLMA 20165 folding => r 0480 1 fwd complex in the cytoplasm. r_0480_1_fwd_complex_formation, no gene assigned.
- KLMA 20165 folding => r 0480 1 rvs complex in the cytoplasm. r_0480_1_rvs_complex_formation, no gene assigned.
- KLMA 50317 folding => r 0480 3 fwd complex in the cytoplasm. r_0480_3_fwd_complex_formation, no gene assigned.
- KLMA 50317 folding => r 0480 3 rvs complex in the cytoplasm. r_0480_3_rvs_complex_formation, no gene assigned.
- KLMA 30705 folding => r 0481 1 complex in the cytoplasm. r_0481_1_complex_formation, no gene assigned.
- KLMA 30405 folding => r 0481 2 complex in the cytoplasm. r_0481_2_complex_formation, no gene assigned.
- KLMA 70249 folding => r 0482 fwd complex in the cytoplasm. r_0482_fwd_complex_formation, no gene assigned.
- KLMA 70249 folding => r 0482 rvs complex in the cytoplasm. r_0482_rvs_complex_formation, no gene assigned.
- KLMA 50613 folding => r 0484 complex in the cytoplasm. r_0484_complex_formation, no gene assigned.
- KLMA 30042 folding => r 0485 2 complex in the cytoplasm. r_0485_2_complex_formation, no gene assigned.
- KLMA 70249 folding => r 0486 fwd complex in the cytoplasm. r_0486_fwd_complex_formation, no gene assigned.
- KLMA 70249 folding => r 0486 rvs complex in the cytoplasm. r_0486_rvs_complex_formation, no gene assigned.
- KLMA 30643 folding => r 0487 1 complex in the cytoplasm. r_0487_1_complex_formation, no gene assigned.
- KLMA 70249 folding => r 0488 complex in the cytoplasm. r_0488_complex_formation, no gene assigned.
- KLMA 30643 folding => r 0491 1 complex in the cytoplasm. r_0491_1_complex_formation, no gene assigned.
- KLMA 40502 folding => r 0493 2 complex in the cytoplasm. r_0493_2_complex_formation, no gene assigned.
- KLMA 70249 folding => r 0494 complex in the cytoplasm. r_0494_complex_formation, no gene assigned.
- KLMA 70249 folding => r 0495 complex in the cytoplasm. r_0495_complex_formation, no gene assigned.
- KLMA 40512 folding => r 0496 complex in the cytoplasm. r_0496_complex_formation, no gene assigned.
- KLMA 30705 folding => r 0498 1 complex in the cytoplasm. r_0498_1_complex_formation, no gene assigned.
- KLMA 30405 folding => r 0498 2 complex in the cytoplasm. r_0498_2_complex_formation, no gene assigned.
- KLMA 70249 folding => r 0499 complex in the cytoplasm. r_0499_complex_formation, no gene assigned.
- KLMA 30643 folding => r 0500 1 complex in the cytoplasm. r_0500_1_complex_formation, no gene assigned.
- KLMA 30042 folding => r 0501 2 complex in the cytoplasm. r_0501_2_complex_formation, no gene assigned.
- KLMA 70249 folding => r 0502 complex in the cytoplasm. r_0502_complex_formation, no gene assigned.
- KLMA 30042 folding => r 0504 2 complex in the cytoplasm. r_0504_2_complex_formation, no gene assigned.
- KLMA 30697 folding => r 0505 complex in the cytoplasm. r_0505_complex_formation, no gene assigned.
- KLMA 30697 folding => r 0506 complex in the cytoplasm. r_0506_complex_formation, no gene assigned.
- KLMA 20598 folding => r 0507 complex in the cytoplasm. r_0507_complex_formation, no gene assigned.
- KLMA 30697 folding => r 0508 1 complex in the cytoplasm. r_0508_1_complex_formation, no gene assigned.
- KLMA 30650 folding => r 0508 2 complex in the cytoplasm. r_0508_2_complex_formation, no gene assigned.
- KLMA 40587 folding => r 0509 complex in the cytoplasm. r_0509_complex_formation, no gene assigned.
- KLMA 50283 folding => r 0510 complex in the cytoplasm. r_0510_complex_formation, no gene assigned.
- KLMA 30075 folding => r 0511 fwd complex in the cytoplasm. r_0511_fwd_complex_formation, no gene assigned.
- KLMA 30075 folding => r 0511 rvs complex in the cytoplasm. r_0511_rvs_complex_formation, no gene assigned.
- KLMA 40081 folding => r 0512 complex in the cytoplasm. r_0512_complex_formation, no gene assigned.
- KLMA 60206 folding => r 0514 fwd complex in the cytoplasm. r_0514_fwd_complex_formation, no gene assigned.
- KLMA 60206 folding => r 0514 rvs complex in the cytoplasm. r_0514_rvs_complex_formation, no gene assigned.
- KLMA 10663 folding => r 0519 fwd complex in the cytoplasm. r_0519_fwd_complex_formation, no gene assigned.
- KLMA 10663 folding => r 0519 rvs complex in the cytoplasm. r_0519_rvs_complex_formation, no gene assigned.
- KLMA 10663 folding => r 0520 fwd complex in the cytoplasm. r_0520_fwd_complex_formation, no gene assigned.
- KLMA 10663 folding => r 0520 rvs complex in the cytoplasm. r_0520_rvs_complex_formation, no gene assigned.
- KLMA 40365 folding => r 0521 complex in the cytoplasm. r_0521_complex_formation, no gene assigned.
- KLMA 40365 folding => r 0522 complex in the cytoplasm. r_0522_complex_formation, no gene assigned.
- KLMA 30643 folding => r 0525 1 complex in the cytoplasm. r_0525_1_complex_formation, no gene assigned.
- KLMA 50229 folding => r 0526 1 complex in the cytoplasm. r_0526_1_complex_formation, no gene assigned.
- KLMA 60464 folding => r 0526 2 complex in the cytoplasm. r_0526_2_complex_formation, no gene assigned.
- KLMA 50229 folding => r 0528 1 complex in the cytoplasm. r_0528_1_complex_formation, no gene assigned.
- KLMA 60464 folding => r 0528 2 complex in the cytoplasm. r_0528_2_complex_formation, no gene assigned.
- KLMA 50229 folding => r 0529 1 complex in the cytoplasm. r_0529_1_complex_formation, no gene assigned.
- KLMA 60464 folding => r 0529 2 complex in the cytoplasm. r_0529_2_complex_formation, no gene assigned.
- KLMA 60286 folding + KLMA 80178 folding => r 0533 1 complex in the cytoplasm. r_0533_1_complex_formation, no gene assigned.
- KLMA 60286 folding + KLMA 80178 folding => r 0534 1 complex in the cytoplasm. r_0534_1_complex_formation, no gene assigned.
- KLMA 30042 folding => r 0535 2 complex in the cytoplasm. r_0535_2_complex_formation, no gene assigned.
- KLMA 50229 folding => r 0536 1 complex in the cytoplasm. r_0536_1_complex_formation, no gene assigned.
- KLMA 60464 folding => r 0536 2 complex in the cytoplasm. r_0536_2_complex_formation, no gene assigned.
- KLMA 30643 folding => r 0537 1 complex in the cytoplasm. r_0537_1_complex_formation, no gene assigned.
- KLMA 50229 folding => r 0538 1 complex in the cytoplasm. r_0538_1_complex_formation, no gene assigned.
- KLMA 60464 folding => r 0538 2 complex in the cytoplasm. r_0538_2_complex_formation, no gene assigned.
- KLMA 10731 folding => r 0539 complex in the cytoplasm. r_0539_complex_formation, no gene assigned.
- KLMA 10735 folding => r 0540 complex in the cytoplasm. r_0540_complex_formation, no gene assigned.
- KLMA 50229 folding => r 0541 1 complex in the cytoplasm. r_0541_1_complex_formation, no gene assigned.
- KLMA 60464 folding => r 0541 2 complex in the cytoplasm. r_0541_2_complex_formation, no gene assigned.
- KLMA 50229 folding => r 0542 1 complex in the cytoplasm. r_0542_1_complex_formation, no gene assigned.
- KLMA 60464 folding => r 0542 2 complex in the cytoplasm. r_0542_2_complex_formation, no gene assigned.
- KLMA 50229 folding => r 0543 1 complex in the cytoplasm. r_0543_1_complex_formation, no gene assigned.
- KLMA 60464 folding => r 0543 2 complex in the cytoplasm. r_0543_2_complex_formation, no gene assigned.
- KLMA 80334 folding => r 0544 complex in the cytoplasm. r_0544_complex_formation, no gene assigned.
- KLMA 60286 folding => r 0546 1 complex in the cytoplasm. r_0546_1_complex_formation, no gene assigned.
- KLMA 80178 folding => r 0546 2 complex in the cytoplasm. r_0546_2_complex_formation, no gene assigned.
- KLMA 50229 folding => r 0547 1 complex in the cytoplasm. r_0547_1_complex_formation, no gene assigned.
- KLMA 60464 folding => r 0547 2 complex in the cytoplasm. r_0547_2_complex_formation, no gene assigned.
- KLMA 50229 folding => r 0548 1 complex in the cytoplasm. r_0548_1_complex_formation, no gene assigned.
- KLMA 60464 folding => r 0548 2 complex in the cytoplasm. r_0548_2_complex_formation, no gene assigned.
- KLMA 30643 folding => r 0549 1 complex in the cytoplasm. r_0549_1_complex_formation, no gene assigned.
- KLMA 20752 folding => r 0550 complex in the cytoplasm. r_0550_complex_formation, no gene assigned.
- KLMA 30643 folding => r 0551 1 complex in the cytoplasm. r_0551_1_complex_formation, no gene assigned.
- KLMA 40365 folding => r 0552 fwd complex in the cytoplasm. r_0552_fwd_complex_formation, no gene assigned.
- KLMA 40365 folding => r 0552 rvs complex in the cytoplasm. r_0552_rvs_complex_formation, no gene assigned.
- KLMA 60464 folding => r 0553 complex in the cytoplasm. r_0553_complex_formation, no gene assigned.
- KLMA 10832 folding => r 0554 1 fwd complex in the cytoplasm. r_0554_1_fwd_complex_formation, no gene assigned.
- KLMA 10832 folding => r 0554 1 rvs complex in the cytoplasm. r_0554_1_rvs_complex_formation, no gene assigned.
- KLMA 10731 folding => r 0555 1 fwd complex in the cytoplasm. r_0555_1_fwd_complex_formation, no gene assigned.
- KLMA 10731 folding => r 0555 1 rvs complex in the cytoplasm. r_0555_1_rvs_complex_formation, no gene assigned.
- KLMA 10587 folding => r 0555 2 fwd complex in the cytoplasm. r_0555_2_fwd_complex_formation, no gene assigned.
- KLMA 10587 folding => r 0555 2 rvs complex in the cytoplasm. r_0555_2_rvs_complex_formation, no gene assigned.
- KLMA 50565 folding => r 0556 complex in the cytoplasm. r_0556_complex_formation, no gene assigned.
- KLMA 50229 folding => r 0557 1 complex in the cytoplasm. r_0557_1_complex_formation, no gene assigned.
- KLMA 60464 folding => r 0557 2 complex in the cytoplasm. r_0557_2_complex_formation, no gene assigned.
- KLMA 60286 folding => r 0558 1 fwd complex in the cytoplasm. r_0558_1_fwd_complex_formation, no gene assigned.
- KLMA 60286 folding => r 0558 1 rvs complex in the cytoplasm. r_0558_1_rvs_complex_formation, no gene assigned.
- KLMA 80178 folding => r 0558 2 fwd complex in the cytoplasm. r_0558_2_fwd_complex_formation, no gene assigned.
- KLMA 80178 folding => r 0558 2 rvs complex in the cytoplasm. r_0558_2_rvs_complex_formation, no gene assigned.
- KLMA 10633 folding => r 0558 4 fwd complex in the cytoplasm. r_0558_4_fwd_complex_formation, no gene assigned.
- KLMA 10633 folding => r 0558 4 rvs complex in the cytoplasm. r_0558_4_rvs_complex_formation, no gene assigned.
- KLMA 60077 folding + KLMA 10682 folding => r 0559 1 complex in the cytoplasm. r_0559_1_complex_formation, no gene assigned.
- KLMA 10682 folding => r 0559 2 complex in the cytoplasm. r_0559_2_complex_formation, no gene assigned.
- KLMA 50048 folding => r 0563 1 complex in the cytoplasm. r_0563_1_complex_formation, no gene assigned.
- KLMA 70170 folding => r 0563 2 complex in the cytoplasm. r_0563_2_complex_formation, no gene assigned.
- KLMA 30199 folding => r 0563 3 complex in the cytoplasm. r_0563_3_complex_formation, no gene assigned.
- KLMA 50229 folding => r 0564 1 complex in the cytoplasm. r_0564_1_complex_formation, no gene assigned.
- KLMA 60464 folding => r 0564 2 complex in the cytoplasm. r_0564_2_complex_formation, no gene assigned.
- KLMA 10663 folding => r 0566 complex in the cytoplasm. r_0566_complex_formation, no gene assigned.
- KLMA 10663 folding => r 0567 complex in the cytoplasm. r_0567_complex_formation, no gene assigned.
- KLMA 50226 folding => r 0568 complex in the cytoplasm. r_0568_complex_formation, no gene assigned.
- KLMA 50229 folding => r 0570 1 complex in the cytoplasm. r_0570_1_complex_formation, no gene assigned.
- KLMA 60464 folding => r 0570 2 complex in the cytoplasm. r_0570_2_complex_formation, no gene assigned.
- KLMA 50229 folding => r 0571 1 complex in the cytoplasm. r_0571_1_complex_formation, no gene assigned.
- KLMA 60464 folding => r 0571 2 complex in the cytoplasm. r_0571_2_complex_formation, no gene assigned.
- KLMA 50226 folding => r 0572 complex in the cytoplasm. r_0572_complex_formation, no gene assigned.
- KLMA 50459 folding => r 0573 complex in the cytoplasm. r_0573_complex_formation, no gene assigned.
- KLMA 30643 folding => r 0575 1 complex in the cytoplasm. r_0575_1_complex_formation, no gene assigned.
- KLMA 10663 folding => r 0576 fwd complex in the cytoplasm. r_0576_fwd_complex_formation, no gene assigned.
- KLMA 10663 folding => r 0576 rvs complex in the cytoplasm. r_0576_rvs_complex_formation, no gene assigned.
- KLMA 50229 folding => r 0577 1 complex in the cytoplasm. r_0577_1_complex_formation, no gene assigned.
- KLMA 60464 folding => r 0577 2 complex in the cytoplasm. r_0577_2_complex_formation, no gene assigned.
- KLMA 50229 folding => r 0578 1 complex in the cytoplasm. r_0578_1_complex_formation, no gene assigned.
- KLMA 60464 folding => r 0578 2 complex in the cytoplasm. r_0578_2_complex_formation, no gene assigned.
- KLMA 50229 folding => r 0579 1 complex in the cytoplasm. r_0579_1_complex_formation, no gene assigned.
- KLMA 60464 folding => r 0579 2 complex in the cytoplasm. r_0579_2_complex_formation, no gene assigned.
- KLMA 50229 folding => r 0580 1 complex in the cytoplasm. r_0580_1_complex_formation, no gene assigned.
- KLMA 60464 folding => r 0580 2 complex in the cytoplasm. r_0580_2_complex_formation, no gene assigned.
- KLMA 70249 folding => r 0581 complex in the cytoplasm. r_0581_complex_formation, no gene assigned.
- KLMA 50565 folding => r 0582 complex in the cytoplasm. r_0582_complex_formation, no gene assigned.
- KLMA 50304 folding => r 0585 complex in the cytoplasm. r_0585_complex_formation, no gene assigned.
- KLMA 20734 folding => r 0586 1 complex in the cytoplasm. r_0586_1_complex_formation, no gene assigned.
- KLMA 50019 folding => r 0586 2 complex in the cytoplasm. r_0586_2_complex_formation, no gene assigned.
- KLMA 50019 folding => r 0587 complex in the cytoplasm. r_0587_complex_formation, no gene assigned.
- KLMA 70123 folding => r 0588 complex in the cytoplasm. r_0588_complex_formation, no gene assigned.
- KLMA 70281 folding => r 0589 1 complex in the cytoplasm. r_0589_1_complex_formation, no gene assigned.
- KLMA 60286 folding => r 0589 2 complex in the cytoplasm. r_0589_2_complex_formation, no gene assigned.
- KLMA 80178 folding => r 0589 3 complex in the cytoplasm. r_0589_3_complex_formation, no gene assigned.
- KLMA 20665 folding => r 0589 4 complex in the cytoplasm. r_0589_4_complex_formation, no gene assigned.
- KLMA 30556 folding => r 0590 complex in the cytoplasm. r_0590_complex_formation, no gene assigned.
- KLMA 20153 folding => r 0591 1 fwd complex in the cytoplasm. r_0591_1_fwd_complex_formation, no gene assigned.
- KLMA 20153 folding => r 0591 1 rvs complex in the cytoplasm. r_0591_1_rvs_complex_formation, no gene assigned.
- KLMA 20153 folding => r 0592 1 fwd complex in the cytoplasm. r_0592_1_fwd_complex_formation, no gene assigned.
- KLMA 20153 folding => r 0592 1 rvs complex in the cytoplasm. r_0592_1_rvs_complex_formation, no gene assigned.
- KLMA 20304 folding => r 0593 fwd complex in the cytoplasm. r_0593_fwd_complex_formation, no gene assigned.
- KLMA 20304 folding => r 0593 rvs complex in the cytoplasm. r_0593_rvs_complex_formation, no gene assigned.
- KLMA 70281 folding => r 0594 1 complex in the cytoplasm. r_0594_1_complex_formation, no gene assigned.
- KLMA 20665 folding => r 0594 2 complex in the cytoplasm. r_0594_2_complex_formation, no gene assigned.
- KLMA 50345 folding => r 0595 complex in the cytoplasm. r_0595_complex_formation, no gene assigned.
- KLMA 70281 folding => r 0596 1 complex in the cytoplasm. r_0596_1_complex_formation, no gene assigned.
- KLMA 20665 folding => r 0596 2 complex in the cytoplasm. r_0596_2_complex_formation, no gene assigned.
- KLMA 30136 folding => r 0599 1 complex in the cytoplasm. r_0599_1_complex_formation, no gene assigned.
- KLMA 60125 folding => r 0599 2 complex in the cytoplasm. r_0599_2_complex_formation, no gene assigned.
- KLMA 30136 folding => r 0600 1 complex in the cytoplasm. r_0600_1_complex_formation, no gene assigned.
- KLMA 60125 folding => r 0600 2 complex in the cytoplasm. r_0600_2_complex_formation, no gene assigned.
- KLMA 30136 folding => r 0601 1 complex in the cytoplasm. r_0601_1_complex_formation, no gene assigned.
- KLMA 60125 folding => r 0601 2 complex in the cytoplasm. r_0601_2_complex_formation, no gene assigned.
- KLMA 30136 folding => r 0602 1 complex in the cytoplasm. r_0602_1_complex_formation, no gene assigned.
- KLMA 60125 folding => r 0602 2 complex in the cytoplasm. r_0602_2_complex_formation, no gene assigned.
- KLMA 20155 folding => r 0603 complex in the cytoplasm. r_0603_complex_formation, no gene assigned.
- KLMA 50178 folding => r 0605 2 fwd complex in the cytoplasm. r_0605_2_fwd_complex_formation, no gene assigned.
- KLMA 50178 folding => r 0605 2 rvs complex in the cytoplasm. r_0605_2_rvs_complex_formation, no gene assigned.
- KLMA 40198 folding => r 0605 3 fwd complex in the cytoplasm. r_0605_3_fwd_complex_formation, no gene assigned.
- KLMA 40198 folding => r 0605 3 rvs complex in the cytoplasm. r_0605_3_rvs_complex_formation, no gene assigned.
- KLMA 20637 folding => r 0609 3 fwd complex in the cytoplasm. r_0609_3_fwd_complex_formation, no gene assigned.
- KLMA 20637 folding => r 0609 3 rvs complex in the cytoplasm. r_0609_3_rvs_complex_formation, no gene assigned.
- KLMA 20304 folding => r 0611 complex in the cytoplasm. r_0611_complex_formation, no gene assigned.
- KLMA 40342 folding => r 0612 complex in the cytoplasm. r_0612_complex_formation, no gene assigned.
- KLMA 60078 folding => r 0613 complex in the cytoplasm. r_0613_complex_formation, no gene assigned.
- KLMA 10781 folding => r 0614 1 fwd complex in the cytoplasm. r_0614_1_fwd_complex_formation, no gene assigned.
- KLMA 10781 folding => r 0614 1 rvs complex in the cytoplasm. r_0614_1_rvs_complex_formation, no gene assigned.
- KLMA 30275 folding => r 0614 2 fwd complex in the cytoplasm. r_0614_2_fwd_complex_formation, no gene assigned.
- KLMA 30275 folding => r 0614 2 rvs complex in the cytoplasm. r_0614_2_rvs_complex_formation, no gene assigned.
- KLMA 20305 folding => r 0616 2 fwd complex in the cytoplasm. r_0616_2_fwd_complex_formation, no gene assigned.
- KLMA 20305 folding => r 0616 2 rvs complex in the cytoplasm. r_0616_2_rvs_complex_formation, no gene assigned.
- KLMA 20305 folding => r 0617 2 fwd complex in the cytoplasm. r_0617_2_fwd_complex_formation, no gene assigned.
- KLMA 20305 folding => r 0617 2 rvs complex in the cytoplasm. r_0617_2_rvs_complex_formation, no gene assigned.
- KLMA 20354 folding => r 0620 1 complex in the cytoplasm. r_0620_1_complex_formation, no gene assigned.
- KLMA 80406 folding => r 0620 2 complex in the cytoplasm. r_0620_2_complex_formation, no gene assigned.
- KLMA 20288 folding => r 0621 complex in the cytoplasm. r_0621_complex_formation, no gene assigned.
- KLMA 30491 folding => r 0625 complex in the cytoplasm. r_0625_complex_formation, no gene assigned.
- KLMA 30477 folding => r 0626 complex in the cytoplasm. r_0626_complex_formation, no gene assigned.
- KLMA 20086 folding => r 0627 complex in the cytoplasm. r_0627_complex_formation, no gene assigned.
- KLMA 50503 folding => r 0634 complex in the cytoplasm. r_0634_complex_formation, no gene assigned.
- KLMA 20046 folding => r 0635 complex in the cytoplasm. r_0635_complex_formation, no gene assigned.
- KLMA 10781 folding => r 0639 1 fwd complex in the cytoplasm. r_0639_1_fwd_complex_formation, no gene assigned.
- KLMA 10781 folding => r 0639 1 rvs complex in the cytoplasm. r_0639_1_rvs_complex_formation, no gene assigned.
- KLMA 30275 folding => r 0639 2 fwd complex in the cytoplasm. r_0639_2_fwd_complex_formation, no gene assigned.
- KLMA 30275 folding => r 0639 2 rvs complex in the cytoplasm. r_0639_2_rvs_complex_formation, no gene assigned.
- KLMA 40102 folding => r 0640 1 fwd complex in the cytoplasm. r_0640_1_fwd_complex_formation, no gene assigned.
- KLMA 40102 folding => r 0640 1 rvs complex in the cytoplasm. r_0640_1_rvs_complex_formation, no gene assigned.
- KLMA 40220 folding => r 0640 2 fwd complex in the cytoplasm. r_0640_2_fwd_complex_formation, no gene assigned.
- KLMA 40220 folding => r 0640 2 rvs complex in the cytoplasm. r_0640_2_rvs_complex_formation, no gene assigned.
- KLMA 80306 folding => r 0640 3 fwd complex in the cytoplasm. r_0640_3_fwd_complex_formation, no gene assigned.
- KLMA 80306 folding => r 0640 3 rvs complex in the cytoplasm. r_0640_3_rvs_complex_formation, no gene assigned.
- KLMA 50315 folding => r 0640 6 fwd complex in the cytoplasm. r_0640_6_fwd_complex_formation, no gene assigned.
- KLMA 50315 folding => r 0640 6 rvs complex in the cytoplasm. r_0640_6_rvs_complex_formation, no gene assigned.
- KLMA 40102 folding => r 0641 1 fwd complex in the cytoplasm. r_0641_1_fwd_complex_formation, no gene assigned.
- KLMA 40102 folding => r 0641 1 rvs complex in the cytoplasm. r_0641_1_rvs_complex_formation, no gene assigned.
- KLMA 40220 folding => r 0641 2 fwd complex in the cytoplasm. r_0641_2_fwd_complex_formation, no gene assigned.
- KLMA 40220 folding => r 0641 2 rvs complex in the cytoplasm. r_0641_2_rvs_complex_formation, no gene assigned.
- KLMA 80306 folding => r 0641 3 fwd complex in the cytoplasm. r_0641_3_fwd_complex_formation, no gene assigned.
- KLMA 80306 folding => r 0641 3 rvs complex in the cytoplasm. r_0641_3_rvs_complex_formation, no gene assigned.
- KLMA 50315 folding => r 0641 6 fwd complex in the cytoplasm. r_0641_6_fwd_complex_formation, no gene assigned.
- KLMA 50315 folding => r 0641 6 rvs complex in the cytoplasm. r_0641_6_rvs_complex_formation, no gene assigned.
- KLMA 30449 folding => r 0642 complex in the cytoplasm. r_0642_complex_formation, no gene assigned.
- KLMA 80406 folding => r 0643 1 fwd complex in the cytoplasm. r_0643_1_fwd_complex_formation, no gene assigned.
- KLMA 80406 folding => r 0643 1 rvs complex in the cytoplasm. r_0643_1_rvs_complex_formation, no gene assigned.
- KLMA 40510 folding => r 0643 2 fwd complex in the cytoplasm. r_0643_2_fwd_complex_formation, no gene assigned.
- KLMA 40510 folding => r 0643 2 rvs complex in the cytoplasm. r_0643_2_rvs_complex_formation, no gene assigned.
- KLMA 30557 folding => r 0645 complex in the cytoplasm. r_0645_complex_formation, no gene assigned.
- KLMA 30687 folding => r 0646 complex in the cytoplasm. r_0646_complex_formation, no gene assigned.
- KLMA 80050 folding => r 0648 complex in the cytoplasm. r_0648_complex_formation, no gene assigned.
- KLMA 20354 folding => r 0649 1 fwd complex in the cytoplasm. r_0649_1_fwd_complex_formation, no gene assigned.
- KLMA 20354 folding => r 0649 1 rvs complex in the cytoplasm. r_0649_1_rvs_complex_formation, no gene assigned.
- KLMA 80406 folding => r 0649 2 fwd complex in the cytoplasm. r_0649_2_fwd_complex_formation, no gene assigned.
- KLMA 80406 folding => r 0649 2 rvs complex in the cytoplasm. r_0649_2_rvs_complex_formation, no gene assigned.
- KLMA 20153 folding => r 0650 1 fwd complex in the cytoplasm. r_0650_1_fwd_complex_formation, no gene assigned.
- KLMA 20153 folding => r 0650 1 rvs complex in the cytoplasm. r_0650_1_rvs_complex_formation, no gene assigned.
- KLMA 20153 folding => r 0651 1 fwd complex in the cytoplasm. r_0651_1_fwd_complex_formation, no gene assigned.
- KLMA 20153 folding => r 0651 1 rvs complex in the cytoplasm. r_0651_1_rvs_complex_formation, no gene assigned.
- KLMA 10677 folding => r 0652 2 complex in the cytoplasm. r_0652_2_complex_formation, no gene assigned.
- KLMA 50076 folding => r 0652 3 complex in the cytoplasm. r_0652_3_complex_formation, no gene assigned.
- KLMA 80348 folding => r 0653 complex in the cytoplasm. r_0653_complex_formation, no gene assigned.
- KLMA 10677 folding => r 0655 complex in the cytoplasm. r_0655_complex_formation, no gene assigned.
- KLMA 40510 folding => r 0656 complex in the cytoplasm. r_0656_complex_formation, no gene assigned.
- KLMA 30225 folding => r 0657 complex in the cytoplasm. r_0657_complex_formation, no gene assigned.
- KLMA 80294 folding => r 0659 1 complex in the cytoplasm. r_0659_1_complex_formation, no gene assigned.
- KLMA 50519 folding => r 0659 2 complex in the cytoplasm. r_0659_2_complex_formation, no gene assigned.
- KLMA 40301 folding => r 0660 fwd complex in the cytoplasm. r_0660_fwd_complex_formation, no gene assigned.
- KLMA 40301 folding => r 0660 rvs complex in the cytoplasm. r_0660_rvs_complex_formation, no gene assigned.
- KLMA 20354 folding => r 0661 1 complex in the cytoplasm. r_0661_1_complex_formation, no gene assigned.
- KLMA 80406 folding => r 0661 2 complex in the cytoplasm. r_0661_2_complex_formation, no gene assigned.
- KLMA 20153 folding => r 0662 1 fwd complex in the cytoplasm. r_0662_1_fwd_complex_formation, no gene assigned.
- KLMA 20153 folding => r 0662 1 rvs complex in the cytoplasm. r_0662_1_rvs_complex_formation, no gene assigned.
- KLMA 20153 folding => r 0663 1 complex in the cytoplasm. r_0663_1_complex_formation, no gene assigned.
- KLMA 80294 folding => r 0664 1 complex in the cytoplasm. r_0664_1_complex_formation, no gene assigned.
- KLMA 50519 folding => r 0664 2 complex in the cytoplasm. r_0664_2_complex_formation, no gene assigned.
- KLMA 40510 folding => r 0665 complex in the cytoplasm. r_0665_complex_formation, no gene assigned.
- KLMA 40510 folding => r 0666 complex in the cytoplasm. r_0666_complex_formation, no gene assigned.
- KLMA 80348 folding => r 0667 complex in the cytoplasm. r_0667_complex_formation, no gene assigned.
- KLMA 50452 folding => r 0668 fwd complex in the cytoplasm. r_0668_fwd_complex_formation, no gene assigned.
- KLMA 50452 folding => r 0668 rvs complex in the cytoplasm. r_0668_rvs_complex_formation, no gene assigned.
- KLMA 10677 folding => r 0669 2 complex in the cytoplasm. r_0669_2_complex_formation, no gene assigned.
- KLMA 50076 folding => r 0669 3 complex in the cytoplasm. r_0669_3_complex_formation, no gene assigned.
- KLMA 60082 folding => r 0672 fwd complex in the cytoplasm. r_0672_fwd_complex_formation, no gene assigned.
- KLMA 60082 folding => r 0672 rvs complex in the cytoplasm. r_0672_rvs_complex_formation, no gene assigned.
- KLMA 10705 folding => r 0673 fwd complex in the cytoplasm. r_0673_fwd_complex_formation, no gene assigned.
- KLMA 10705 folding => r 0673 rvs complex in the cytoplasm. r_0673_rvs_complex_formation, no gene assigned.
- KLMA 10705 folding => r 0674 fwd complex in the cytoplasm. r_0674_fwd_complex_formation, no gene assigned.
- KLMA 10705 folding => r 0674 rvs complex in the cytoplasm. r_0674_rvs_complex_formation, no gene assigned.
- KLMA 10705 folding => r 0675 fwd complex in the cytoplasm. r_0675_fwd_complex_formation, no gene assigned.
- KLMA 10705 folding => r 0675 rvs complex in the cytoplasm. r_0675_rvs_complex_formation, no gene assigned.
- KLMA 20153 folding => r 0676 1 fwd complex in the cytoplasm. r_0676_1_fwd_complex_formation, no gene assigned.
- KLMA 20153 folding => r 0676 1 rvs complex in the cytoplasm. r_0676_1_rvs_complex_formation, no gene assigned.
- KLMA 20637 folding => r 0677 2 fwd complex in the cytoplasm. r_0677_2_fwd_complex_formation, no gene assigned.
- KLMA 20637 folding => r 0677 2 rvs complex in the cytoplasm. r_0677_2_rvs_complex_formation, no gene assigned.
- KLMA 10514 folding => r 0678 fwd complex in the cytoplasm. r_0678_fwd_complex_formation, no gene assigned.